Reactions with no subsystem in Clostridium acetobutylicum ATCC 824 (part 3 of 4)
Subsystem of Clostridium acetobutylicum ATCC 824 SEED model (ModelSEED/ProjectNotebooks), a genome-scale metabolic model of Clostridium acetobutylicum ATCC 824. It holds 606 reactions and 369 genes.

337. Ribonucleotide reductase: ADP, EC 1.17.4.1
   ADP + trdrd -> H2O + dADP + trdox  (cytosol)
   Genes: peg.3399 and peg.3400

338. guanylate kinase (GMP:dATP), EC 2.7.4.8
   dATP + GMP <-> GDP + dADP  (cytosol)
   Genes: peg.1873

339. 2'-Deoxycytidine diphosphate:oxidized-thioredoxin 2'-oxidoreductase, EC 1.17.4.1
   CDP + trdrd -> H2O + dCDP + trdox  (cytosol)
   Genes: peg.3399 and peg.3400

340. Ribonucleotide reductase: ATP, EC 1.17.4.2
   ATP + trdrd -> H2O + dATP + trdox  (cytosol)
   Genes: peg.1370 or peg.649

341. 2'-Deoxyuridine 5'-diphosphate:oxidized-thioredoxin, EC 1.17.4.1
   UDP + trdrd -> H2O + dUDP + trdox  (cytosol)
   Genes: peg.3399 and peg.3400

342. ATP:dTMP phosphotransferase, EC 2.7.4.4
   ATP + dUMP <-> ADP + dUDP  (cytosol)
   Genes: peg.1943

343. Ribonucleotide reductase: UTP, EC 1.17.4.2
   UTP + trdrd -> H2O + dUTP + trdox  (cytosol)
   Genes: peg.1370 or peg.649

344. hydrogen peroxide reductase (thioredoxin), EC 1.11.1.-
   H2O2 + trdrd -> 2 H2O + trdox  (cytosol)
   Genes: peg.1703 or peg.3212 or peg.989

345. Ribonucleotide reductase: CTP, EC 1.17.4.2
   CTP + trdrd -> H2O + dCTP + trdox  (cytosol)
   Genes: peg.1370 or peg.649

346. Lysophospholipase L1 (2-acylglycerophosphoethanolamine, n-C18:0) (periplasm), EC 3.1.1.5
   H2O + H+ + L-2-Lysophosphatidylethanolamine -> Glycerophosphoethanolamine + ocdca  (cytosol)
   Genes: peg.131 or peg.2392

347. (S)-Hydroxyhexanoyl-CoA hydro-lyase, EC 4.2.1.17
   (S)-Hydroxyhexanoyl-CoA <-> H2O + (2E)-Hexenoyl-CoA  (cytosol)
   Genes: peg.2160 or peg.2164

348. D-Glucose-ABC transport, EC 7.5.2.-
   H2O [cytosol] + ATP [cytosol] + D-Glucose [extracellular] -> ADP [cytosol] + Phosphate [cytosol] + D-Glucose [cytosol] + H+ [cytosol]
   Genes: peg.3780 and peg.3781 and peg.3782

349. 1,4-beta-D-Glucan glucohydrolase, EC 3.2.1.74
   H2O + CELB <-> 2 D-Glucose  (cytosol)
   Genes: peg.10 or peg.1247 or peg.554

350. beta-glucosidase (methyl-alpha-D-glucoside), EC 3.2.1.21
   H2O + alpha-Methyl-D-glucoside <-> D-Glucose + Methanol  (cytosol)
   Genes: peg.10 or peg.1247 or peg.554

351. beta-glucosidase, EC 3.2.1.21
   H2O + beta-Methylglucoside <-> D-Glucose + Methanol  (cytosol)
   Genes: peg.10 or peg.1247 or peg.554

352. 6-Phospho-beta-D-glucosyl-(1,4)-D-gluxose glucohydrolase, EC 3.2.1.86
   H2O + cellobiose 6-phoshate <-> D-Glucose + D-glucose-6-phosphate  (cytosol)
   Genes: peg.10 or peg.1247 or peg.1562 or peg.1565 or peg.908

353. Glucose-phosphotransferase (PTS) system, EC 2.7.1.69
   D-Glucose [extracellular] + Phosphoenolpyruvate [cytosol] <-> Pyruvate [cytosol] + D-glucose-6-phosphate [cytosol]
   Genes: (peg.3544 and peg.3546) or peg.700

354. D-fructose transport via PEP:Pyr PTS, EC 2.7.1.69
   Phosphoenolpyruvate [cytosol] + D-Fructose [extracellular] <-> Pyruvate [cytosol] + D-fructose-1-phosphate [cytosol]
   Genes: peg.403 and peg.404

355. N-Acetyl-D-glucosamine transport via PEP:Pyr PTS
   Phosphoenolpyruvate [cytosol] + N-Acetyl-D-glucosamine [extracellular] <-> Pyruvate [cytosol] + N-Acetyl-D-glucosamine 6-phosphate [cytosol]
   Genes: peg.1510

356. salicin transport via PEP:Pyr PTS
   Phosphoenolpyruvate [cytosol] + Salicin [extracellular] <-> Pyruvate [cytosol] + Salicin-6P [cytosol]
   Genes: peg.1564

357. cellobiose transport via PEP:Pyr PTS, EC 2.7.1.69
   Phosphoenolpyruvate [cytosol] + CELB [extracellular] <-> Pyruvate [cytosol] + cellobiose 6-phoshate [cytosol]
   Genes: peg.552 and peg.553 and peg.555

358. L-Alanine:glyoxylate aminotransferase, EC 2.6.1.44
   L-Alanine + Glyoxalate <-> Pyruvate + Glycine  (cytosol)
   Genes: peg.190

359. Lactose transport via PEP:Pyr PTS
   Phosphoenolpyruvate [cytosol] + LACT [extracellular] <-> Pyruvate [cytosol] + Lactose-6-phosphate [cytosol]
   Genes: peg.3095 and peg.3096

360. D-mannose transport via PEP:Pyr PTS, EC 2.7.1.69
   Phosphoenolpyruvate [cytosol] + D-Mannose [extracellular] <-> Pyruvate [cytosol] + D-mannose-6-phosphate [cytosol]
   Genes: peg.65 and peg.66 and peg.67

361. sucrose transport via PEP:Pyr PTS
   Phosphoenolpyruvate [cytosol] + Sucrose [extracellular] <-> Pyruvate [cytosol] + 6-Phosphosucrose [cytosol]
   Genes: peg.592

362. mannitol transport via PEP:Pyr PTS, EC 2.7.1.69
   Phosphoenolpyruvate [cytosol] + D-Mannitol [extracellular] <-> Pyruvate [cytosol] + D-mannitol-1-phosphate [cytosol]
   Genes: peg.327 and peg.329

363. maltose transport via PEP:Pyr PTS
   Phosphoenolpyruvate [cytosol] + Maltose [extracellular] <-> Pyruvate [cytosol] + maltose-6-phosphate [cytosol]
   Genes: peg.3544 or peg.700

364. arbutin transport via PEP:Pyr PTS, EC 2.7.1.69
   Phosphoenolpyruvate [cytosol] + Ursin [extracellular] <-> Pyruvate [cytosol] + Arbutin-6P [cytosol]
   Genes: peg.1564

365. Arbutin 6-phosphate glucohydrolase, EC 3.2.1.86
   H2O + Arbutin-6P <-> D-glucose-6-phosphate + Quinol  (cytosol)
   Genes: peg.10 or peg.1247 or peg.1562 or peg.1565 or peg.908

366. alpha-D-Glucose 6-phosphate ketol-isomerase, EC 5.1.3.15
   D-glucose-6-phosphate <-> beta-D-Glucose 6-phosphate  (cytosol)
   Genes: peg.2816

367. Salicin 6-phosphate glucohydrolase, EC 3.2.1.86
   H2O + Salicin-6P <-> D-glucose-6-phosphate + Saligenin  (cytosol)
   Genes: peg.10 or peg.1247 or peg.1562 or peg.1565 or peg.908

368. Gly-Try aminopeptidase, EC 3.4.11.2
   H2O + Gly-Tyr <-> Glycine + L-Tyrosine  (cytosol)
   Genes: peg.2243 or peg.3884

369. Gly-Phe aminopeptidase, EC 3.4.11.2
   H2O + Gly-Phe <-> Glycine + L-Phenylalanine  (cytosol)
   Genes: peg.2243 or peg.3884

370. aminopeptidase, EC 3.4.11.2
   H2O + gly-asp-L <-> Glycine + L-Aspartate  (cytosol)
   Genes: peg.2243 or peg.3884

371. glycine transport in/out via proton symport, EC 2.A.3.1.-
   Glycine [extracellular] + H+ [extracellular] <-> Glycine [cytosol] + H+ [cytosol]
   Genes: peg.1629 or peg.892

372. Gly-Leu aminopeptidase, EC 3.4.11.2
   H2O + Gly-Leu <-> Glycine + L-Leucine  (cytosol)
   Genes: peg.2243 or peg.3884

373. Protein synthesis (B. subtilis)
   0.4928 L-Glutamate + 0.7723 Glycine + 0.5051 L-Alanine + 0.6114 L-Lysine + 0.2801 L-Aspartate + 0.3653 L-Arginine + 0.4928 L-Glutamine + 0.4091 L-Serine + 0.2145 L-Methionine + 0.1028 L-Tryptophan + 0.3329 L-Phenylalanine + 0.2097 L-Tyrosine + 0.1073 L-Cysteine + 0.6555 L-Leucine + 0.1546 L-Histidine + 0.3041 L-Proline + 0.2801 L-Asparagine + 0.5807 L-Valine + 0.3526 L-Threonine + 0.5107 L-Isoleucine <-> Protein  (cytosol)
   Genes: (peg.1155 and peg.1206 and peg.1417 and peg.1419 and peg.1434 and peg.1448 and peg.1635 and peg.1833 and peg.1878 and peg.1888 and peg.1900 and peg.1910 and peg.1914 and peg.193 and peg.1941 and peg.1961 and peg.2501 and peg.2502 and peg.2504 and peg.2505 and peg.2507 and peg.2543 and peg.2875 and peg.3020 and peg.3121 and peg.3167 and peg.3226 and peg.3227 and peg.3242 and peg.3243 and peg.3244 and peg.3245 and peg.3246 and peg.3247 and peg.3248 and peg.3249 and peg.3250 and peg.3251 and peg.3252 and peg.3253 and peg.3254 and peg.3255 and peg.3256 and peg.3257 and peg.3258 and peg.3259 and peg.3260 and peg.3261 and peg.3262 and peg.3266 and peg.3267 and peg.3271 and peg.3272 and peg.3273 and peg.3277 and peg.3303 and peg.3304 and peg.3322 and peg.3329 and peg.3383 and peg.3677 and peg.3826 and peg.3831 and peg.3833 and peg.3848 and peg.792 and peg.803 and peg.812) or (peg.1155 and peg.1206 and peg.1417 and peg.1419 and peg.1434 and peg.1448 and peg.1635 and peg.1833 and peg.1878 and peg.1888 and peg.1900 and peg.1910 and peg.1914 and peg.193 and peg.1941 and peg.1961 and peg.2501 and peg.2502 and peg.2504 and peg.2505 and peg.2507 and peg.2543 and peg.2875 and peg.3020 and peg.3121 and peg.3167 and peg.3226 and peg.3227 and peg.3242 and peg.3243 and peg.3244 and peg.3245 and peg.3246 and peg.3247 and peg.3248 and peg.3249 and peg.3250 and peg.3251 and peg.3252 and peg.3253 and peg.3254 and peg.3255 and peg.3256 and peg.3257 and peg.3258 and peg.3259 and peg.3260 and peg.3261 and peg.3262 and peg.3266 and peg.3267 and peg.3271 and peg.3272 and peg.3273 and peg.3277 and peg.3303 and peg.3304 and peg.3322 and peg.3329 and peg.3383 and peg.3677 and peg.3826 and peg.3831 and peg.3833 and peg.3848 and peg.792 and peg.812 and peg.945) or (peg.1155 and peg.1206 and peg.1417 and peg.1419 and peg.1434 and peg.1448 and peg.1635 and peg.1833 and peg.1878 and peg.1888 and peg.1900 and peg.1910 and peg.1914 and peg.1941 and peg.1961 and peg.197 and peg.2501 and peg.2502 and peg.2504 and peg.2505 and peg.2507 and peg.2543 and peg.2875 and peg.3020 and peg.3121 and peg.3167 and peg.3226 and peg.3227 and peg.3242 and peg.3243 and peg.3244 and peg.3245 and peg.3246 and peg.3247 and peg.3248 and peg.3249 and peg.3250 and peg.3251 and peg.3252 and peg.3253 and peg.3254 and peg.3255 and peg.3256 and peg.3257 and peg.3258 and peg.3259 and peg.3260 and peg.3261 and peg.3262 and peg.3266 and peg.3267 and peg.3271 and peg.3272 and peg.3273 and peg.3277 and peg.3303 and peg.3304 and peg.3322 and peg.3329 and peg.3383 and peg.3677 and peg.3826 and peg.3831 and peg.3833 and peg.3848 and peg.792 and peg.803 and peg.812) or (peg.1155 and peg.1206 and peg.1417 and peg.1419 and peg.1434 and peg.1448 and peg.1635 and peg.1833 and peg.1878 and peg.1888 and peg.1900 and peg.1910 and peg.1914 and peg.1941 and peg.1961 and peg.197 and peg.2501 and peg.2502 and peg.2504 and peg.2505 and peg.2507 and peg.2543 and peg.2875 and peg.3020 and peg.3121 and peg.3167 and peg.3226 and peg.3227 and peg.3242 and peg.3243 and peg.3244 and peg.3245 and peg.3246 and peg.3247 and peg.3248 and peg.3249 and peg.3250 and peg.3251 and peg.3252 and peg.3253 and peg.3254 and peg.3255 and peg.3256 and peg.3257 and peg.3258 and peg.3259 and peg.3260 and peg.3261 and peg.3262 and peg.3266 and peg.3267 and peg.3271 and peg.3272 and peg.3273 and peg.3277 and peg.3303 and peg.3304 and peg.3322 and peg.3329 and peg.3383 and peg.3677 and peg.3826 and peg.3831 and peg.3833 and peg.3848 and peg.792 and peg.812 and peg.945) or (peg.1155 and peg.1206 and peg.1417 and peg.1419 and peg.1434 and peg.1448 and peg.1750 and peg.1833 and peg.1878 and peg.1888 and peg.1900 and peg.1910 and peg.1914 and peg.193 and peg.1941 and peg.1961 and peg.2501 and peg.2502 and peg.2504 and peg.2505 and peg.2507 and peg.2543 and peg.2875 and peg.3020 and peg.3121 and peg.3167 and peg.3226 and peg.3227 and peg.3242 and peg.3243 and peg.3244 and peg.3245 and peg.3246 and peg.3247 and peg.3248 and peg.3249 and peg.3250 and peg.3251 and peg.3252 and peg.3253 and peg.3254 and peg.3255 and peg.3256 and peg.3257 and peg.3258 and peg.3259 and peg.3260 and peg.3261 and peg.3262 and peg.3266 and peg.3267 and peg.3271 and peg.3272 and peg.3273 and peg.3277 and peg.3303 and peg.3304 and peg.3322 and peg.3329 and peg.3383 and peg.3677 and peg.3826 and peg.3831 and peg.3833 and peg.3848 and peg.792 and peg.803 and peg.812) or (peg.1155 and peg.1206 and peg.1417 and peg.1419 and peg.1434 and peg.1448 and peg.1750 and peg.1833 and peg.1878 and peg.1888 and peg.1900 and peg.1910 and peg.1914 and peg.193 and peg.1941 and peg.1961 and peg.2501 and peg.2502 and peg.2504 and peg.2505 and peg.2507 and peg.2543 and peg.2875 and peg.3020 and peg.3121 and peg.3167 and peg.3226 and peg.3227 and peg.3242 and peg.3243 and peg.3244 and peg.3245 and peg.3246 and peg.3247 and peg.3248 and peg.3249 and peg.3250 and peg.3251 and peg.3252 and peg.3253 and peg.3254 and peg.3255 and peg.3256 and peg.3257 and peg.3258 and peg.3259 and peg.3260 and peg.3261 and peg.3262 and peg.3266 and peg.3267 and peg.3271 and peg.3272 and peg.3273 and peg.3277 and peg.3303 and peg.3304 and peg.3322 and peg.3329 and peg.3383 and peg.3677 and peg.3826 and peg.3831 and peg.3833 and peg.3848 and peg.792 and peg.812 and peg.945) or (peg.1155 and peg.1206 and peg.1417 and peg.1419 and peg.1434 and peg.1448 and peg.1750 and peg.1833 and peg.1878 and peg.1888 and peg.1900 and peg.1910 and peg.1914 and peg.1941 and peg.1961 and peg.197 and peg.2501 and peg.2502 and peg.2504 and peg.2505 and peg.2507 and peg.2543 and peg.2875 and peg.3020 and peg.3121 and peg.3167 and peg.3226 and peg.3227 and peg.3242 and peg.3243 and peg.3244 and peg.3245 and peg.3246 and peg.3247 and peg.3248 and peg.3249 and peg.3250 and peg.3251 and peg.3252 and peg.3253 and peg.3254 and peg.3255 and peg.3256 and peg.3257 and peg.3258 and peg.3259 and peg.3260 and peg.3261 and peg.3262 and peg.3266 and peg.3267 and peg.3271 and peg.3272 and peg.3273 and peg.3277 and peg.3303 and peg.3304 and peg.3322 and peg.3329 and peg.3383 and peg.3677 and peg.3826 and peg.3831 and peg.3833 and peg.3848 and peg.792 and peg.803 and peg.812) or (peg.1155 and peg.1206 and peg.1417 and peg.1419 and peg.1434 and peg.1448 and peg.1750 and peg.1833 and peg.1878 and peg.1888 and peg.1900 and peg.1910 and peg.1914 and peg.1941 and peg.1961 and peg.197 and peg.2501 and peg.2502 and peg.2504 and peg.2505 and peg.2507 and peg.2543 and peg.2875 and peg.3020 and peg.3121 and peg.3167 and peg.3226 and peg.3227 and peg.3242 and peg.3243 and peg.3244 and peg.3245 and peg.3246 and peg.3247 and peg.3248 and peg.3249 and peg.3250 and peg.3251 and peg.3252 and peg.3253 and peg.3254 and peg.3255 and peg.3256 and peg.3257 and peg.3258 and peg.3259 and peg.3260 and peg.3261 and peg.3262 and peg.3266 and peg.3267 and peg.3271 and peg.3272 and peg.3273 and peg.3277 and peg.3303 and peg.3304 and peg.3322 and peg.3329 and peg.3383 and peg.3677 and peg.3826 and peg.3831 and peg.3833 and peg.3848 and peg.792 and peg.812 and peg.945) or (peg.1155 and peg.1206 and peg.1417 and peg.1419 and peg.1434 and peg.1448 and peg.1833 and peg.1878 and peg.1888 and peg.1900 and peg.1910 and peg.1914 and peg.193 and peg.1941 and peg.1961 and peg.2501 and peg.2502 and peg.2504 and peg.2505 and peg.2507 and peg.2543 and peg.2875 and peg.3020 and peg.3121 and peg.3167 and peg.3226 and peg.3227 and peg.3232 and peg.3234 and peg.3235 and peg.3236 and peg.3237 and peg.3242 and peg.3243 and peg.3244 and peg.3245 and peg.3246 and peg.3247 and peg.3248 and peg.3249 and peg.3250 and peg.3251 and peg.3252 and peg.3253 and peg.3254 and peg.3255 and peg.3256 and peg.3257 and peg.3258 and peg.3259 and peg.3260 and peg.3261 and peg.3262 and peg.3266 and peg.3267 and peg.3271 and peg.3272 and peg.3273 and peg.3277 and peg.3303 and peg.3304 and peg.3322 and peg.3329 and peg.3383 and peg.3677 and peg.3826 and peg.3831 and peg.3833 and peg.3848 and peg.792 and peg.803 and peg.812) or (peg.1155 and peg.1206 and peg.1417 and peg.1419 and peg.1434 and peg.1448 and peg.1833 and peg.1878 and peg.1888 and peg.1900 and peg.1910 and peg.1914 and peg.193 and peg.1941 and peg.1961 and peg.2501 and peg.2502 and peg.2504 and peg.2505 and peg.2507 and peg.2543 and peg.2875 and peg.3020 and peg.3121 and peg.3167 and peg.3226 and peg.3227 and peg.3232 and peg.3234 and peg.3235 and peg.3236 and peg.3237 and peg.3242 and peg.3243 and peg.3244 and peg.3245 and peg.3246 and peg.3247 and peg.3248 and peg.3249 and peg.3250 and peg.3251 and peg.3252 and peg.3253 and peg.3254 and peg.3255 and peg.3256 and peg.3257 and peg.3258 and peg.3259 and peg.3260 and peg.3261 and peg.3262 and peg.3266 and peg.3267 and peg.3271 and peg.3272 and peg.3273 and peg.3277 and peg.3303 and peg.3304 and peg.3322 and peg.3329 and peg.3383 and peg.3677 and peg.3826 and peg.3831 and peg.3833 and peg.3848 and peg.792 and peg.812 and peg.945) or (peg.1155 and peg.1206 and peg.1417 and peg.1419 and peg.1434 and peg.1448 and peg.1833 and peg.1878 and peg.1888 and peg.1900 and peg.1910 and peg.1914 and peg.1941 and peg.1961 and peg.197 and peg.2501 and peg.2502 and peg.2504 and peg.2505 and peg.2507 and peg.2543 and peg.2875 and peg.3020 and peg.3121 and peg.3167 and peg.3226 and peg.3227 and peg.3232 and peg.3234 and peg.3235 and peg.3236 and peg.3237 and peg.3242 and peg.3243 and peg.3244 and peg.3245 and peg.3246 and peg.3247 and peg.3248 and peg.3249 and peg.3250 and peg.3251 and peg.3252 and peg.3253 and peg.3254 and peg.3255 and peg.3256 and peg.3257 and peg.3258 and peg.3259 and peg.3260 and peg.3261 and peg.3262 and peg.3266 and peg.3267 and peg.3271 and peg.3272 and peg.3273 and peg.3277 and peg.3303 and peg.3304 and peg.3322 and peg.3329 and peg.3383 and peg.3677 and peg.3826 and peg.3831 and peg.3833 and peg.3848 and peg.792 and peg.803 and peg.812) or (peg.1155 and peg.1206 and peg.1417 and peg.1419 and peg.1434 and peg.1448 and peg.1833 and peg.1878 and peg.1888 and peg.1900 and peg.1910 and peg.1914 and peg.1941 and peg.1961 and peg.197 and peg.2501 and peg.2502 and peg.2504 and peg.2505 and peg.2507 and peg.2543 and peg.2875 and peg.3020 and peg.3121 and peg.3167 and peg.3226 and peg.3227 and peg.3232 and peg.3234 and peg.3235 and peg.3236 and peg.3237 and peg.3242 and peg.3243 and peg.3244 and peg.3245 and peg.3246 and peg.3247 and peg.3248 and peg.3249 and peg.3250 and peg.3251 and peg.3252 and peg.3253 and peg.3254 and peg.3255 and peg.3256 and peg.3257 and peg.3258 and peg.3259 and peg.3260 and peg.3261 and peg.3262 and peg.3266 and peg.3267 and peg.3271 and peg.3272 and peg.3273 and peg.3277 and peg.3303 and peg.3304 and peg.3322 and peg.3329 and peg.3383 and peg.3677 and peg.3826 and peg.3831 and peg.3833 and peg.3848 and peg.792 and peg.812 and peg.945)

374. aminopeptidase, EC 3.4.11.2
   H2O + Gly-Met <-> Glycine + L-Methionine  (cytosol)
   Genes: peg.2243 or peg.3884

375. Gly-Cys aminopeptidase, EC 3.4.11.2
   H2O + Gly-Cys <-> Glycine + L-Cysteine  (cytosol)
   Genes: peg.2243 or peg.3884

376. aminopeptidase
   H2O + gly-glu-L <-> L-Glutamate + Glycine  (cytosol)
   Genes: peg.2243 or peg.3884

377. chorismate:L-glutamine aminotransferase, EC 2.6.1.85
   L-Glutamine + Chorismate <-> L-Glutamate + ADC  (cytosol)
   Genes: peg.3288

378. GLUt2
   L-Glutamate [extracellular] + H+ [extracellular] <-> L-Glutamate [cytosol] + H+ [cytosol]
   Genes: peg.1937

379. GLUt4i
   L-Glutamate [extracellular] + Na+ [extracellular] <-> L-Glutamate [cytosol] + Na+ [cytosol]
   Genes: peg.1937

380. L-Phenylalanine:2-oxoglutarate aminotransferase, EC 2.6.1.1
   2-Oxoglutarate + L-Phenylalanine <-> L-Glutamate + Phenylpyruvate  (cytosol)
   Genes: peg.3160

381. 4-Aminobutanoate:2-oxoglutarate aminotransferase, EC 2.6.1.19
   2-Oxoglutarate + GABA <-> L-Glutamate + 4-Oxobutanoate  (cytosol)
   Genes: peg.1584

382. aminopeptidase
   H2O + ala-L-glu-L <-> L-Glutamate + L-Alanine  (cytosol)
   Genes: peg.2243 or peg.3884

383. 4-Hydroxy-L-glutamate:2-oxoglutarate aminotransferase, EC 2.6.1.23
   2-Oxoglutarate + 4-Hydroxy-L-glutamate <-> L-Glutamate + 4-Hydroxy-2-oxoglutarate  (cytosol)
   Genes: peg.1166 or peg.1973 or peg.2442 or peg.3762

384. L-Tyrosine:2-oxoglutarate aminotransferase, EC 2.6.1.1
   2-Oxoglutarate + L-Tyrosine <-> L-Glutamate + p-hydroxyphenylpyruvate  (cytosol)
   Genes: peg.3160

385. 10-Formyltetrahydrofolate:L-glutamate ligase (ADP-forming), EC 6.3.2.12
   ATP + L-Glutamate + 10-Formyltetrahydrofolate -> ADP + Phosphate + H+ + 10-Formyl-THF-L-glutamate  (cytosol)
   Genes: peg.2542

386. aminopeptidase
   H2O + H+ + met-L-ala-L <-> L-Alanine + L-Methionine  (cytosol)
   Genes: peg.2243 or peg.3884

387. aminopeptidase, EC 3.4.11.2
   H2O + ala-L-Thr-L <-> L-Alanine + L-Threonine  (cytosol)
   Genes: peg.2243 or peg.3884

388. aminopeptidase, EC 3.4.11.2
   H2O + Ala-Leu <-> L-Alanine + L-Leucine  (cytosol)
   Genes: peg.2243 or peg.3884

389. aminopeptidase, EC 3.4.11.2
   H2O + Ala-His <-> L-Alanine + L-Histidine  (cytosol)
   Genes: peg.2243 or peg.3884

390. aminopeptidase, EC 3.4.11.2
   H2O + Ala-Gln <-> L-Alanine + L-Glutamine  (cytosol)
   Genes: peg.2243 or peg.3884

391. aminopeptidase, EC 3.4.13.18
   H2O + L-alanylglycine <-> Glycine + L-Alanine  (cytosol)
   Genes: peg.2243 or peg.3884

392. membrane alanyl aminopeptidase, EC 3.4.11.2
   H2O + Cys-Gly <-> Glycine + L-Cysteine  (cytosol)
   Genes: peg.2243 or peg.3884

393. aminopeptidase, EC 3.4.13.18
   H2O + Gly-Gln <-> Glycine + L-Glutamine  (cytosol)
   Genes: peg.2243 or peg.3884

394. aminopeptidase, EC 3.4.11.2
   H2O + gly-asn-L <-> Glycine + L-Asparagine  (cytosol)
   Genes: peg.2243 or peg.3884

395. Carbon-dioxide:L-glutamine amido-ligase (ADP-forming,, EC 6.3.5.5
   H2O + 2 ATP + L-Glutamine + H2CO3 -> 2 ADP + Phosphate + L-Glutamate + H+ + Carbamoylphosphate  (cytosol)
   Genes: peg.2780 and peg.2781

396. Carbamoyl-phosphate:L-aspartate carbamoyltransferase, EC 2.1.3.2
   L-Aspartate + Carbamoylphosphate -> Phosphate + 2 H+ + N-Carbamoyl-L-aspartate  (cytosol)
   Genes: peg.2789 and peg.2790

397. (S)-Dihydroorotate amidohydrolase, EC 3.5.2.3
   H2O + S-Dihydroorotate <-> H+ + N-Carbamoyl-L-aspartate  (cytosol)
   Genes: peg.688

398. thiazole phosphate synthesis
   ATP + L-Tyrosine + L-Cysteine + 1-deoxy-D-xylulose5-phosphate -> H2O + CO2 + PPi + AMP + L-Alanine + 4-Methyl-5--2-phosphoethyl-thiazole + 4-Hydroxy-benzylalcohol  (cytosol)
   Genes: peg.3052 and peg.3053 and peg.3054 and peg.3055 and peg.3414

399. aminopeptidase, EC 3.4.11.2
   H2O + ala-L-asp-L <-> L-Alanine + L-Aspartate  (cytosol)
   Genes: peg.2243 or peg.3884

400. UDP-N-acetylmuramate:L-alanine ligase (ADP-forming), EC 6.3.2.8
   ATP + L-Alanine + UDP-MurNAc -> ADP + Phosphate + H+ + UDP-N-acetylmuramoyl-L-alanine  (cytosol)
   Genes: peg.3350

401. UDP-N-acetylmuramoyl-L-alanine:D-glutamate ligase(ADP-forming), EC 6.3.2.9
   ATP + D-Glutamate + UDP-N-acetylmuramoyl-L-alanine -> ADP + Phosphate + H+ + UDP-N-acetylmuramoyl-L-alanyl-D-glutamate  (cytosol)
   Genes: peg.3320

402. L-Aspartic acid:oxygen oxidoreductase (deaminating), EC 1.4.3.2
   H2O + O2 + L-Aspartate -> NH3 + H2O2 + Oxaloacetate  (cytosol)
   Genes: peg.1189

403. Branched chain amino acid:H+ symporter (Leucine)
   H+ [extracellular] + L-Leucine [extracellular] <-> H+ [cytosol] + L-Leucine [cytosol]
   Genes: peg.1766

404. 4-Hydroxybutanoate:NAD+ oxidoreductase, EC 1.1.1.61
   NAD + 4-Hydroxybutanoate <-> NADH + H+ + 4-Oxobutanoate  (cytosol)
   Genes: peg.1730

405. 4-amino-4-deoxychorismate pyruvate-lyase, EC 4.1.3.38
   ADC -> Pyruvate + H+ + ABEE  (cytosol)
   Genes: GAP FILLING

406. D-Fructose 1-phosphate D-glyceraldehyde-3-phosphate-lyase, EC 4.1.2.13
   D-fructose-1-phosphate <-> Glycerone-phosphate + D-Glyceraldehyde  (cytosol)
   Genes: peg.992

407. Ammonia transport via diffusion
   NH3 [extracellular] <-> NH3 [cytosol]
   Genes: peg.848

408. L-Arabinose-ABC transport
   H2O [cytosol] + ATP [cytosol] + L-Arabinose [extracellular] -> ADP [cytosol] + Phosphate [cytosol] + H+ [cytosol] + L-Arabinose [cytosol]
   Genes: peg.3780 and peg.3781 and peg.3782

409. alpha-N-arabinofuranosidase, EC 3.2.1.55
   2 H2O + Arabinan <-> 3 L-Arabinose  (cytosol)
   Genes: peg.3555

410. L-arabinose transport via proton symport
   H+ [extracellular] + L-Arabinose [extracellular] <-> H+ [cytosol] + L-Arabinose [cytosol]
   Genes: peg.1496 or peg.1502

411. L-Arabitol:NADP+ 1-oxidoreductase, EC 1.1.1.21
   NADP + L-Lyxitol <-> NADPH + H+ + L-Arabinose  (cytosol)
   Genes: peg.2108

412. Dipeptide transport via ABC system (met-ala), EC 3.A.1.5.-
   H2O [cytosol] + ATP [cytosol] + met-L-ala-L [extracellular] -> ADP [cytosol] + Phosphate [cytosol] + H+ [cytosol] + met-L-ala-L [cytosol]
   Genes: (peg.2519 and peg.2520 and peg.2521) or peg.3305 or peg.3308 or (peg.347 and peg.349 and peg.350 and peg.351) or (peg.3740 and peg.3741 and peg.3742 and peg.3743 and peg.3744 and peg.3746 and peg.3747 and peg.3748 and peg.3749 and peg.3750) or (peg.3752 and peg.3753 and peg.3754 and peg.3755)

413. L-Glutamine-ABC transport, EC 3.6.3.21, 7.4.2.1
   H2O [cytosol] + ATP [cytosol] + L-Glutamine [extracellular] -> ADP [cytosol] + Phosphate [cytosol] + L-Glutamine [cytosol] + H+ [cytosol]
   Genes: peg.285 and peg.286

414. Dipeptide transport via ABC system (gly-asp), EC 3.6.3.23
   H2O [cytosol] + ATP [cytosol] + gly-asp-L [extracellular] -> ADP [cytosol] + Phosphate [cytosol] + H+ [cytosol] + gly-asp-L [cytosol]
   Genes: (peg.2519 and peg.2520 and peg.2521) or peg.3305 or peg.3308 or (peg.347 and peg.349 and peg.350 and peg.351) or (peg.3740 and peg.3741 and peg.3742 and peg.3743 and peg.3744 and peg.3746 and peg.3747 and peg.3748 and peg.3749 and peg.3750) or (peg.3752 and peg.3753 and peg.3754 and peg.3755)

415. Ferrichrome ABC transport
   H2O [cytosol] + ATP [cytosol] + Ferrichrome [extracellular] -> ADP [cytosol] + Phosphate [cytosol] + H+ [cytosol] + Ferrichrome [cytosol]
   Genes: peg.954 and peg.955 and peg.956

416. Sarcosine:oxygen oxidoreductase (demethylating), EC 1.5.3.1
   H2O + O2 + Sarcosine -> H2O2 + Glycine + Formaldehyde  (cytosol)
   Genes: peg.1070

417. D-arabino-3-Hexulose 6-phosphate formaldehyde-lyase, EC 4.1.2.-
   Formaldehyde + D-Ribulose5-phosphate <-> D-arabino-6-Phospho-hex-3-ulose  (cytosol)
   Genes: peg.565

418. rxn03644, EC 5.-.-.-
   D-arabino-6-Phospho-hex-3-ulose <-> D-fructose-6-phosphate  (cytosol)
   Genes: peg.566

419. Dipeptide transport via ABC system (ala-leu), EC 3.6.3.23, 3.A.1.5.-
   H2O [cytosol] + ATP [cytosol] + Ala-Leu [extracellular] -> ADP [cytosol] + Phosphate [cytosol] + H+ [cytosol] + Ala-Leu [cytosol]
   Genes: (peg.2519 and peg.2520 and peg.2521) or peg.3305 or peg.3308 or (peg.347 and peg.349 and peg.350 and peg.351) or (peg.3740 and peg.3741 and peg.3742 and peg.3743 and peg.3744 and peg.3746 and peg.3747 and peg.3748 and peg.3749 and peg.3750) or (peg.3752 and peg.3753 and peg.3754 and peg.3755)

420. Betaine-ABC transport, EC 3.A.1.12.-
   H2O [cytosol] + ATP [cytosol] + BET [extracellular] -> ADP [cytosol] + Phosphate [cytosol] + H+ [cytosol] + BET [cytosol]
   Genes: peg.2981

421. ATP:GTP 3'-pyrophosphotransferase, EC 2.7.6.5
   ATP + GTP <-> AMP + Guanosine 5'-triphosphate,3'-diphosphate  (cytosol)
   Genes: peg.2420

422. magnesium transport in/out via permease (no H+), EC 1.A.35.-.-
   Mg [extracellular] -> Mg [cytosol]
   Genes: peg.2005

423. 10-methyl-undecanoyl-ACP:malonyl-[acyl-carrier-protein] C-acyltransferase (decarboxylating), EC 2.3.1.0
   H+ + Malonyl-acyl-carrierprotein- + 10-methyl-undecanoyl-ACP -> CO2 + ACP + 12-methyl-3-oxo-tridecanoyl-ACP  (cytosol)
   Genes: (peg.2156 and peg.3690) or (peg.3685 and peg.3690)

424. 12-methyl-3-oxo-tridecanoyl-ACP:NADP+ oxidoreductase, EC 1.1.1.0
   NADPH + H+ + 12-methyl-3-oxo-tridecanoyl-ACP <-> NADP + 12-methyl-3-hydroxy-tridecanoyl-ACP  (cytosol)
   Genes: peg.2762 or peg.3580 or peg.3686

425. 12-methyl-3-hydroxy-tridecanoyl-ACP hydro-lyase, EC 4.2.1.0
   12-methyl-3-hydroxy-tridecanoyl-ACP <-> H2O + 12-methyl-trans-tridec-2-enoyl-ACP  (cytosol)
   Genes: peg.3683

426. 2,3-Dihydroxy-3-methylbutanoate:NADP+ oxidoreductase (isomerizing), EC 1.1.1.86
   NADPH + H+ + ALCTT <-> NADP + 2,3-Dihydroxy-isovalerate  (cytosol)
   Genes: peg.265

427. Gly-Cys ABC transporters, EC 3.A.1.5.-
   H2O [cytosol] + ATP [cytosol] + Gly-Cys [extracellular] -> ADP [cytosol] + Phosphate [cytosol] + Gly-Cys [cytosol]
   Genes: (peg.2519 and peg.2520 and peg.2521) or peg.3305 or peg.3308 or (peg.347 and peg.349 and peg.350 and peg.351) or (peg.3740 and peg.3741 and peg.3742 and peg.3743 and peg.3744 and peg.3746 and peg.3747 and peg.3748 and peg.3749 and peg.3750) or (peg.3752 and peg.3753 and peg.3754 and peg.3755)

428. L-methionine R-oxide transport via ABC system
   H2O [cytosol] + ATP [cytosol] + L-methionine R-oxide [extracellular] -> ADP [cytosol] + Phosphate [cytosol] + H+ [cytosol] + L-methionine R-oxide [cytosol]
   Genes: peg.1149 and peg.1150 and peg.1151

429. Uridine:orthophosphate ribosyltransferase, EC 2.4.2.3
   Phosphate + H+ + Uridine <-> Uracil + Ribose 1-phosphate  (cytosol)
   Genes: peg.1702

430. Uracil ion-coupled transport, EC 2.A.40.-.-
   H+ [extracellular] + Uracil [extracellular] <-> H+ [cytosol] + Uracil [cytosol]
   Genes: peg.2259

431. N-Ribosylnicotinamide:orthophosphate ribosyltransferase, EC 2.4.2.1
   Phosphate + N-Ribosylnicotinamide <-> Nicotinamide + Ribose 1-phosphate  (cytosol)
   Genes: peg.2212

432. Nicotinate D-ribonucleoside:orthophosphate ribosyltransferase, EC 2.4.2.1
   Phosphate + Nicotinate D-ribonucleoside <-> Niacin + Ribose 1-phosphate  (cytosol)
   Genes: peg.2212

433. Na+/malate symporter
   L-Malate [extracellular] + Na+ [extracellular] <-> L-Malate [cytosol] + Na+ [cytosol]
   Genes: peg.1746

434. L-malate transport in via proton symport, EC 2.A.56.-.-
   H+ [extracellular] + L-Malate [extracellular] <-> H+ [cytosol] + L-Malate [cytosol]
   Genes: peg.1746

435. (S)-Malate:NADP+ oxidoreductase(oxaloacetate-decarboxylating), EC 1.1.1.38
   NAD + L-Malate -> NADH + CO2 + Pyruvate  (cytosol)
   Genes: peg.1745

436. Hypoxanthine ion-coupled transport
   H+ [extracellular] + HYXN [extracellular] <-> H+ [cytosol] + HYXN [cytosol]
   Genes: peg.2905 or peg.2953

437. Dipeptide transport via ABC system (ala-gly), EC 3.6.3.23, 3.A.1.5.-
   H2O [cytosol] + ATP [cytosol] + L-alanylglycine [extracellular] -> ADP [cytosol] + Phosphate [cytosol] + H+ [cytosol] + L-alanylglycine [cytosol]
   Genes: (peg.2519 and peg.2520 and peg.2521) or peg.3305 or peg.3308 or (peg.347 and peg.349 and peg.350 and peg.351) or (peg.3740 and peg.3741 and peg.3742 and peg.3743 and peg.3744 and peg.3746 and peg.3747 and peg.3748 and peg.3749 and peg.3750) or (peg.3752 and peg.3753 and peg.3754 and peg.3755)

438. Biotin synthase, EC 2.8.1.6
   S-Adenosyl-L-methionine + S + Dethiobiotin -> L-Methionine + H+ + BIOT + 5'-Deoxyadenosine  (cytosol)
   Genes: peg.381

439. NCAIR synthetase and NCAIR mutase
   ATP + H2CO3 + AIR -> ADP + Phosphate + H+ + 5'-Phosphoribosyl-4-carboxy-5-aminoimidazole  (cytosol)
   Genes: peg.1547

440. ATP synthase (four protons for one ATP), EC 3.6.3.14
   ADP [cytosol] + Phosphate [cytosol] + 4 H+ [extracellular] <-> H2O [cytosol] + ATP [cytosol] + 3 H+ [cytosol]
   Genes: peg.2996 and peg.2997 and peg.2998 and peg.2999 and peg.3000 and peg.3001 and peg.3002 and peg.3003

441. ATP:Sedoheptulose 7-phosphate 1-phosphotransferase, EC 2.7.1.11
   ATP + Sedoheptulose7-phosphate <-> ADP + Sedoheptulose 1,7-bisphosphate  (cytosol)
   Genes: peg.686

442. NG,NG-Dimethyl-L-arginine dimethylamidohydrolase, EC 3.5.3.18
   H2O + NG,NG-Dimethyl-L-arginine -> Citrulline + (CH3)2NH  (cytosol)
   Genes: peg.545

443. 8-methyl-nonanoyl-ACP:malonyl-[acyl-carrier-protein] C-acyltransferase (decarboxylating), EC 2.3.1.0
   H+ + Malonyl-acyl-carrierprotein- + 8-methyl-nonanoyl-ACP -> CO2 + ACP + 10-methyl-3-oxo-undecanoyl-ACP  (cytosol)
   Genes: (peg.2156 and peg.3690) or (peg.3685 and peg.3690)

444. 10-methyl-3-oxo-undecanoyl-ACP:NADP+ oxidoreductase, EC 1.1.1.0
   NADPH + H+ + 10-methyl-3-oxo-undecanoyl-ACP <-> NADP + 10-methyl-3-hydroxy-undecanoyl-ACP  (cytosol)
   Genes: peg.2762 or peg.3580 or peg.3686

445. 10-methyl-3-hydroxy-undecanoyl-ACP hydro-lyase, EC 4.2.1.0
   10-methyl-3-hydroxy-undecanoyl-ACP <-> H2O + 10-methyl-trans-undec-2-enoyl-ACP  (cytosol)
   Genes: peg.3683

446. Vitamin ABC transport
   H2O [cytosol] + ATP [cytosol] + Vitamin B12 [extracellular] -> ADP [cytosol] + Phosphate [cytosol] + H+ [cytosol] + Vitamin B12 [cytosol]
   Genes: peg.2584 and peg.2585 and peg.2586

447. (S)-Hydroxydecanoyl-CoA hydro-lyase, EC 4.2.1.17
   (S)-Hydroxydecanoyl-CoA <-> H2O + (2E)-Decenoyl-CoA  (cytosol)
   Genes: peg.2160 or peg.2164

448. O-Phospho-4-hydroxy-L-threonine phospho-lyase (adding water), EC 4.2.3.1
   H2O + 4-(Phosphonooxy)-threonine -> Phosphate + H+ + 4-Hydroxy-L-threonine  (cytosol)
   Genes: peg.1164

449. D-galactose transport in via proton symport
   H+ [extracellular] + Galactose [extracellular] <-> H+ [cytosol] + Galactose [cytosol]
   Genes: peg.1496 or peg.1502

450. SERt2, EC 2.A.42.-.-
   L-Serine [extracellular] + H+ [extracellular] <-> L-Serine [cytosol] + H+ [cytosol]
   Genes: peg.1629 or peg.892

451. Cob(1)alamin transport via ABC system, EC 3.6.3.33
   H2O [cytosol] + ATP [cytosol] + Cbl [extracellular] -> ADP [cytosol] + Phosphate [cytosol] + H+ [cytosol] + Cbl [cytosol]
   Genes: peg.2584 and peg.2585 and peg.2586

452. Potassium ABC transporter, EC 3.6.3.10, 3.6.3.12, 7.2.2.d
   H2O [cytosol] + ATP [cytosol] + K+ [extracellular] -> ADP [cytosol] + Phosphate [cytosol] + H+ [cytosol] + K+ [cytosol]
   Genes: peg.3790 and peg.3791 and peg.3792

453. L-tryptophan transport in via proton symport, EC 2.A.3.1.-
   L-Tryptophan [extracellular] + H+ [extracellular] <-> L-Tryptophan [cytosol] + H+ [cytosol]
   Genes: peg.3729

454. Orthophosphate-ABC transport, EC 3.6.3.27, 3.A.1.7.-, 7.3.2.1
   H2O [cytosol] + ATP [cytosol] + Phosphate [extracellular] <-> ADP [cytosol] + 2 Phosphate [cytosol] + H+ [cytosol]
   Genes: peg.1860 and peg.1861 and peg.1863

455. 3-Oxooctodecanoyl-ACP:malonyl-[acyl-carrier-protein] C-acyltransferase (decarboxylating), EC 2.3.1.0
   H+ + hexadecanoyl-acp + Malonyl-acyl-carrierprotein- -> CO2 + ACP + 3-Oxooctodecanoyl-ACP  (cytosol)
   Genes: (peg.2156 and peg.3690) or (peg.3685 and peg.3690)

456. 3-Hydroxyoctodecanoyl-ACP:NADP+ oxidoreductase, EC 1.1.1.0
   NADPH + H+ + 3-Oxooctodecanoyl-ACP <-> NADP + 3-Hydroxyoctodecanoyl-ACP  (cytosol)
   Genes: peg.2762 or peg.3580 or peg.3686

457. trans-Octodec-2-enoyl-ACP hydro-lyase, EC 4.2.1.0
   3-Hydroxyoctodecanoyl-ACP <-> H2O + trans-Octodec-2-enoyl-ACP  (cytosol)
   Genes: peg.3683

458. iron (II) transport via ABC system
   H2O [cytosol] + ATP [cytosol] + Fe2+ [extracellular] -> ADP [cytosol] + Phosphate [cytosol] + H+ [cytosol] + Fe2+ [cytosol]
   Genes: peg.1196 or peg.617

459. L-idonate transport via proton symport, reversible, EC 3.6.3.-
   H+ [extracellular] + L-Idonate [extracellular] <-> H+ [cytosol] + L-Idonate [cytosol]
   Genes: peg.3717